KBase model GCF_000010405.1: Streptomycin biosynthesis
Organism: Candidatus Vesicomyidisocius calyptogenae
5 reactions and 1 gene.
The model file names no subsystems; reactions are grouped by the subsystem or pathway that their identifiers have in BiGG, VMH, KEGG or MetaCyc, so a group may be only a fragment of its pathway.

1. 1D-myo-Inositol 3-phosphate phosphohydrolase (rxn00883_c0), EC 3.1.3.25
   H2O + Inositol 3-phosphate → Phosphate + L-Inositol  (cytosol)
   Genes: COSY_RS02245

2. dTTP:alpha-D-glucose-1-phosphate thymidylyltransferase (rxn01675_c0), EC 2.7.7.24
   Glucose-1-phosphate + TTP → PPi + dTDPglucose  (cytosol)

3. dTDPglucose 4,6-hydro-lyase (rxn01997_c0), EC 4.2.1.46
   dTDPglucose → H2O + dTDP-4-oxo-6-deoxy-D-glucose  (cytosol)

4. dTDP-4-dehydro-6-deoxy-D-glucose 3,5-epimerase (rxn02000_c0), EC 5.1.3.13
   dTDP-4-oxo-6-deoxy-D-glucose → dTDP-4-oxo-L-rhamnose  (cytosol)

5. dTDP-6-deoxy-L-mannose:NADP+ 4-oxidoreductase (rxn02003_c0), EC 1.1.1.133
   NADPH + H+ + dTDP-4-oxo-L-rhamnose → NADP + dTDP-rhamnose  (cytosol)